Organism: Homo sapiens
Category: Metabolic

## Steps
1. NADH + Dihydroxyacetone phosphate + Hydrogen Ion => NAD + Glycerol 3-phosphate; enzyme: Glycerol-3-phosphate dehydrogenase [NAD(+)], cytoplasmic (GPD1)
2. Docosanoyl-CoA + Glycerol 3-phosphate => Coenzyme A + LPA(22:0/0:0); enzyme: Glycerol-3-phosphate acyltransferase 1, mitochondrial (GPAM)
3. Dihomo-gamma-Linolenoyl-CoA + LPA(22:0/0:0) => Coenzyme A + PA(22:0/20:3(8Z,11Z,14Z)); enzyme: 1-acyl-sn-glycerol-3-phosphate acyltransferase alpha (AGPAT1)
4. Water + PA(22:0/20:3(8Z,11Z,14Z)) => DG(22:0/20:3(8Z,11Z,14Z)/0:0) + Phosphate; enzyme: Phosphatidate phosphatase LPIN1 (LPIN1)
5. DG(22:0/20:3(8Z,11Z,14Z)/0:0) + Palmitoleyl-CoA => Coenzyme A + TG(22:0/20:3(8Z,11Z,14Z)/16:1(9Z)); enzyme: Diacylglycerol O-acyltransferase 1 (DGAT1)

## Linked pathways
Glycolysis via Dihydroxyacetone phosphate

## Proteins
Glycerol-3-phosphate acyltransferase 1, mitochondrial (GPAM, Q9HCL2); Glycerol-3-phosphate dehydrogenase [NAD(+)], cytoplasmic (GPD1, P21695); 1-acyl-sn-glycerol-3-phosphate acyltransferase alpha (AGPAT1, Q99943); Diacylglycerol O-acyltransferase 1 (DGAT1, O75907); Phosphatidate phosphatase LPIN1 (LPIN1, Q14693)

## Metabolites
Coenzyme A; DG(22:0/20:3(8Z,11Z,14Z)/0:0); Dihomo-gamma-Linolenoyl-CoA; Dihydroxyacetone phosphate; Docosanoyl-CoA; Glycerol 3-phosphate; Hydrogen Ion; LPA(22:0/0:0); NAD; NADH; PA(22:0/20:3(8Z,11Z,14Z)); Palmitoleyl-CoA; Phosphate; TG(22:0/20:3(8Z,11Z,14Z)/16:1(9Z)); Water

## Description
A triglyceride (TG, triacylglycerol, TAG, or triacylglyceride) is an ester derived from glycerol and three fatty acids. Triglycerides are the main constituents of body fat in humans and other animals, as well as vegetable fat. They are also present in the blood to enable the bidirectional transference of adipose fat and blood glucose from the liver, and are a major component of human skin oils. (Wikipedia) De novo biosynthesis of triglycerides is also known as the phosphatidic acid pathway, and it is mainly associated with the liver and adipose tissue. All membrane-localized enzymes are coloured dark green in the image. First, dihydroxyacetone phosphate (or glycerone phosphate) from glycolysis is used by the cytosolic enzyme glycerol-3-phosphate dehydrogenase [NAD(+)] to synthesize sn-glycerol 3-phosphate. Second, the mitochondrial outer membrane enzyme glycerol-3-phosphate acyltransferase esterifies an acyl-group to the sn-1 position of sn-glycerol 3-phosphate to form 1-acyl-sn-glycerol 3-phosphate (lysophosphatidic acid or LPA). The next three steps are localized to the endoplasmic reticulum membrane. The enzyme 1-acyl-sn-glycerol-3-phosphate acyltransferase converts LPA into phosphatidic acid (1,2-diacyl-sn-glycerol 3-phosphate) by esterifying an acyl-group to the sn-2 position of the glycerol backbone. Next, magnesium-dependent phosphatidate phosphatase catalyzes the conversion of phosphatidic acid into diacylglycerol. Last, the enzyme diacylglycerol O-acyltransferase synthesizes triacylglycerol from diacylglycerol and a fatty acyl-CoA.

## References
PMID 18238778, PMID 21873652, PMID 16214399, PMID 8944226, PMID 24549054, PMID 7772607, PMID 14702039, PMID 17974005

Pathway: De Novo Triacylglycerol Biosynthesis TG(22:0/20:3(8Z,11Z,14Z)/16:1(9Z)) (SMP0036236, PW037138)